# Folate biosynthesis - Acetobacter pasteurianus IFO 3283-01-42C
KEGG pathway apw00790
Organism: Acetobacter pasteurianus IFO 3283-01-42C (Prokaryotes > Bacteria > Alphaproteobacteria > Acetobacter)
Genes are placed on KEGG's reference pathway by orthology. The organism may not use every step.
Class: Metabolism > Metabolism of cofactors and vitamins

[PreQ1 biosynthesis, GTP => 7-Aminomethyl-7-deazaguanine (module M00988, complete in this genome)]
1) GTP => Formamidopyrimidine nucleoside triphosphate. GTP + H2O <=> Formamidopyrimidine nucleoside triphosphate (R00428, EC 3.5.4.16). Catalysed by GTP cyclohydrolase IA: APA42C_18410.
2) Formamidopyrimidine nucleoside triphosphate => 2,5-Diaminopyrimidine nucleoside triphosphate. Formamidopyrimidine nucleoside triphosphate + H2O <=> 2,5-Diaminopyrimidine nucleoside triphosphate + Formate (R05046, EC 3.5.4.16). Catalysed by GTP cyclohydrolase IA: APA42C_18410.
3) 2,5-Diaminopyrimidine nucleoside triphosphate <=> 2,5-Diamino-6-(5'-triphosphoryl-3',4'-trihydroxy-2'-oxopentyl)-amino-4-oxopyrimidine (R05048, EC 3.5.4.16). Catalysed by GTP cyclohydrolase IA: APA42C_18410.
4) 2,5-Diamino-6-(5'-triphosphoryl-3',4'-trihydroxy-2'-oxopentyl)-amino-4-oxopyrimidine => 7,8-Dihydroneopterin 3'-triphosphate. 7,8-Dihydroneopterin 3'-triphosphate + H2O <=> 2,5-Diamino-6-(5'-triphosphoryl-3',4'-trihydroxy-2'-oxopentyl)-amino-4-oxopyrimidine (R04639, EC 3.5.4.16). Catalysed by GTP cyclohydrolase IA: APA42C_18410.
5) 7,8-Dihydroneopterin 3'-triphosphate => 6-Carboxy-5,6,7,8-tetrahydropterin. 7,8-Dihydroneopterin 3'-triphosphate + H2O <=> 6-Carboxy-5,6,7,8-tetrahydropterin + Acetaldehyde + Triphosphate (R09959, EC 4.1.2.50). Catalysed by 6-pyruvoyltetrahydropterin/6-carboxytetrahydropterin synthase: APA42C_11560.
6) 6-Carboxy-5,6,7,8-tetrahydropterin => 7-Carboxy-7-carbaguanine. 6-Carboxy-5,6,7,8-tetrahydropterin <=> 7-Carboxy-7-carbaguanine + Ammonia (R10002, EC 4.3.99.3). Catalysed by 7-carboxy-7-deazaguanine synthase: APA42C_11580.
7) 7-Carboxy-7-carbaguanine => 7-Cyano-7-carbaguanine. 2 ATP + Ammonia + 7-Carboxy-7-carbaguanine <=> 2 AMP + 2 Diphosphate + 7-Cyano-7-carbaguanine (R09978, EC 6.3.4.20). Catalysed by 7-cyano-7-deazaguanine synthase: exsB_queC (APA42C_11570).
8) 7-Cyano-7-carbaguanine => 7-Aminomethyl-7-carbaguanine. 7-Aminomethyl-7-carbaguanine + 2 NADP+ <=> 7-Cyano-7-carbaguanine + 2 NADPH + 2 H+ (R07605, EC 1.7.1.13). Catalysed by 7-cyano-7-deazaguanine reductase: APA42C_01220.

[Molybdenum cofactor biosynthesis, GTP => molybdenum cofactor (module M00880, complete in this genome)]
1) GTP => (8S)-3',8-Cyclo-7,8-dihydroguanosine 5'-triphosphate. GTP + S-Adenosyl-L-methionine + Reduced acceptor <=> (8S)-3',8-Cyclo-7,8-dihydroguanosine 5'-triphosphate + 5'-Deoxyadenosine + L-Methionine + Acceptor (R09394, EC 4.1.99.22). Catalysed by GTP 3',8-cyclase: APA42C_11190.
2) (8S)-3',8-Cyclo-7,8-dihydroguanosine 5'-triphosphate => Precursor Z. (8S)-3',8-Cyclo-7,8-dihydroguanosine 5'-triphosphate + H2O <=> Precursor Z + Diphosphate (R11372, EC 4.6.1.17). Catalysed by cyclic pyranopterin monophosphate synthase: moaC (APA42C_12190).
3) Precursor Z => Molybdopterin. Precursor Z + 2 Thiocarboxy-[sulfur-carrier protein] <=> Molybdopterin + 2 Sulfur-carrier protein (R09395, EC 2.8.1.12). Catalysed by molybdopterin synthase catalytic subunit: MoeE (APA42C_10890).
4) Molybdopterin => Adenylated molybdopterin. ATP + Molybdopterin <=> Diphosphate + Adenylated molybdopterin (R09726, EC 2.7.7.75). Catalysed by molybdopterin adenylyltransferase: APA42C_18430.
5) Adenylated molybdopterin => Molybdoenzyme molybdenum cofactor. Adenylated molybdopterin + Molybdate <=> Molybdoenzyme molybdenum cofactor + AMP + H2O (R09735, EC 2.10.1.1). Catalysed by molybdopterin molybdotransferase: moeA (APA42C_10950), moeA (APA42C_14820).

[Tetrahydrofolate biosynthesis, GTP => THF (module M00126, partly present)]
1) GTP => Formamidopyrimidine nucleoside triphosphate. Reaction R00428 (APA42C_18410), as in step 1 of module M00988.
2) Formamidopyrimidine nucleoside triphosphate => 2,5-Diaminopyrimidine nucleoside triphosphate. Reaction R05046 (APA42C_18410), as in step 2 of module M00988.
3) 2,5-Diaminopyrimidine nucleoside triphosphate => 2,5-Diamino-6-(5'-triphosphoryl-3',4'-trihydroxy-2'-oxopentyl)-amino-4-oxopyrimidine. Reaction R05048 (APA42C_18410), as in step 3 of module M00988.
4) 2,5-Diamino-6-(5'-triphosphoryl-3',4'-trihydroxy-2'-oxopentyl)-amino-4-oxopyrimidine => 7,8-Dihydroneopterin 3'-triphosphate. Reaction R04639 (APA42C_18410), as in step 4 of module M00988.
5) 7,8-Dihydroneopterin 3'-triphosphate => Dihydroneopterin phosphate. Reaction R04638. No gene is listed for this step.
6) Dihydroneopterin phosphate => 7,8-Dihydroneopterin. Reaction R04621. No gene is listed for this step.
7) 7,8-Dihydroneopterin => 6-(Hydroxymethyl)-7,8-dihydropterin. 7,8-Dihydroneopterin <=> Glycolaldehyde + 6-(Hydroxymethyl)-7,8-dihydropterin (R03504, EC 4.1.2.25). Catalysed by 7,8-dihydroneopterin aldolase/epimerase/oxygenase: APA42C_00560.
8) 6-(Hydroxymethyl)-7,8-dihydropterin => 6-Hydroxymethyl-7,8-dihydropterin diphosphate. ATP + 6-(Hydroxymethyl)-7,8-dihydropterin <=> AMP + 6-Hydroxymethyl-7,8-dihydropterin diphosphate (R03503, EC 2.7.6.3). Catalysed by 2-amino-4-hydroxy-6-hydroxymethyldihydropteridine diphosphokinase: hppK (APA42C_06430).
9) From the product of step 7: 6-(Hydroxymethyl)-7,8-dihydropterin => Dihydropteroate. 6-(Hydroxymethyl)-7,8-dihydropterin + 4-Aminobenzoate <=> Dihydropteroate + H2O (R03066, EC 2.5.1.15). Catalysed by dihydropteroate synthase: APA42C_26150.
10) From the product of step 8: 6-Hydroxymethyl-7,8-dihydropterin diphosphate => Dihydropteroate. 6-Hydroxymethyl-7,8-dihydropterin diphosphate + 4-Aminobenzoate <=> Diphosphate + Dihydropteroate (R03067, EC 2.5.1.15). Catalysed by dihydropteroate synthase: APA42C_26150.
11) Dihydropteroate => Dihydrofolate. ATP + Dihydropteroate + L-Glutamate <=> ADP + Orthophosphate + Dihydrofolate (R02237, EC 6.3.2.12, 6.3.2.17). Catalysed by dihydrofolate synthase / folylpolyglutamate synthase: folC (APA42C_26070).
12) Dihydrofolate <=> Tetrahydrofolate. Reaction R00936 or R00939. No gene is listed for this step.

[Further reactions]
GTP => 2,5-Diamino-6-(5-phospho-D-ribosylamino)pyrimidin-4(3H)-one. GTP + 4 H2O <=> Formate + 2,5-Diamino-6-(5-phospho-D-ribosylamino)pyrimidin-4(3H)-one + 2 Orthophosphate (R00425, EC 3.5.4.25). Catalysed by 3,4-dihydroxy 2-butanone 4-phosphate synthase / GTP cyclohydrolase II: APA42C_18560.
7,8-Dihydroneopterin 3'-triphosphate => 6-Pyruvoyltetrahydropterin. 7,8-Dihydroneopterin 3'-triphosphate <=> 6-Pyruvoyltetrahydropterin + Triphosphate (R04286, EC 4.2.3.12). Catalysed by 6-pyruvoyltetrahydropterin/6-carboxytetrahydropterin synthase: APA42C_11560.
7,8-Dihydroneopterin => 7,8-Dihydroxanthopterin. 7,8-Dihydroneopterin + Oxygen <=> 7,8-Dihydroxanthopterin + Formate + Glycolaldehyde (R11037, EC 1.13.11.81). Catalysed by 7,8-dihydroneopterin aldolase/epimerase/oxygenase: APA42C_00560.
7,8-Dihydroneopterin <=> 7,8-Dihydromonapterin (R11073, EC 5.1.99.8). Catalysed by 7,8-dihydroneopterin aldolase/epimerase/oxygenase: APA42C_00560.
Tetrahydrofolate <=> THF-L-glutamate. ATP + Tetrahydrofolate + L-Glutamate <=> ADP + Orthophosphate + THF-L-glutamate (R00942, EC 6.3.2.17). Catalysed by dihydrofolate synthase / folylpolyglutamate synthase: folC.
Molybdoenzyme molybdenum cofactor => Guanylyl molybdenum cofactor. Molybdoenzyme molybdenum cofactor + GTP <=> Guanylyl molybdenum cofactor + Diphosphate (R11581, EC 2.7.7.77). Catalysed by molybdenum cofactor guanylyltransferase: APA42C_14800.
Molybdoenzyme molybdenum cofactor => Cytidylyl molybdenum cofactor. Molybdoenzyme molybdenum cofactor + CTP <=> Cytidylyl molybdenum cofactor + Diphosphate (R11582, EC 2.7.7.76). Catalysed by molybdenum cofactor cytidylyltransferase: APA42C_24190.
Chorismate => 4-Amino-4-deoxychorismate. Chorismate + L-Glutamine <=> 4-Amino-4-deoxychorismate + L-Glutamate (R01716, EC 2.6.1.85). Catalysed by para-aminobenzoate synthetase component I: APA42C_19470.
THF-polyglutamate <=> THF-polyglutamate. ATP + THF-polyglutamate(n) + L-Glutamate <=> ADP + Orthophosphate + THF-polyglutamate(n+1) (R04241, EC 6.3.2.17). Catalysed by dihydrofolate synthase / folylpolyglutamate synthase: folC.

[Modules complete in this genome]
Molybdenum cofactor biosynthesis, GTP => molybdenum cofactor (M00880)
PreQ1 biosynthesis, GTP => 7-Aminomethyl-7-deazaguanine (M00988)
